UDP-N-acetylmuramoyl-pentapeptide biosynthesis I (meso-diaminopimelate containing) in Streptococcus parasanguinis ATCC 15912
Subsystem of Generated by homology with MetaCyc database (JunGeng/Microbiota-D3), a genome-scale metabolic model of Streptococcus parasanguinis ATCC 15912. It holds 6 reactions and 7 genes.

reaction | equation | compartment | EC | gene rule | PMID
glutamate racemase | L-glutamate <-> D-glutamate | system | 5.1.1.3 | racE | -
UDP-N-acetylmuramoylalanine--D-glutamate ligase;UDP-N-acetylmuramoyl-L-alaninemdashD-glutamate ligase | ATP + UDP-N-acetyl-alpha-D-muramoyl-L-alanine + D-glutamate -> ADP + H+ + phosphate + UDP-N-acetyl-alpha-D-muramoyl-L-alanyl-D-glutamate | system | 6.3.2.9 | murD | -
D-alanine-D-alanine ligase;D-alaninemdashD-alanine ligase;D-alanine--D-alanine ligase;D-alanine:D-alanine ligase | ATP + 2 D-alanine -> ADP + D-alanyl-D-alanine + H+ + phosphate | system | 6.3.2.4 | HMPREF0833_RS00830 | -
UDP-N-acetylglucosamine 1-carboxyvinyltransferase;UDP-N-acetylglucosamine enolpyruvyl transferase | phosphoenolpyruvate + UDP-N-acetyl-alpha-D-glucosamine -> phosphate + UDP-N-acetyl-alpha-D-glucosamine-enolpyruvate | system | 2.5.1.7 | murA or HMPREF0833_RS01595 | -
UDP-N-acetylenolpyruvylglucosamine reductase;UDP-N-acetylenolpyruvoylglucosamine reductase | NADPH + H+ + UDP-N-acetyl-alpha-D-glucosamine-enolpyruvate -> NADP+ + UDP-N-acetyl-alpha-D-muramate | system | 1.3.1.98 | murB | -
UDP-N-acetylmuramatemdashL-alanine ligase;UDP-N-acetylmuramate--L-alanine ligase;UDP-N-acetylmuramoyl--L-alanine ligase | ATP + L-alanine + UDP-N-acetyl-alpha-D-muramate -> ADP + UDP-N-acetyl-alpha-D-muramoyl-L-alanine + H+ + phosphate | system | 6.3.2.8 | murC | -

Genes: racE, HMPREF0833_RS00830, murB, murA, HMPREF0833_RS01595, murD, murC